One subsystem of GCA_000012845.1 (dienerlab/2026_strain_course), a genome-scale metabolic model of an organism or community that the file does not name: 3 reactions and 2 genes.

- H+ + NADPH + trdox → NADP + trdrd in the cytosol. NADPH:oxidized-thioredoxin oxidoreductase (EC 1.8.1.9), encoded by CP000140_1_3429 or CP000140_1_400.
- NADPH + S-Glutathionyl-L-cysteine → GSH + NADP + L-Cysteine in the cytosol. L-cysteine,glutathione:NADP+ oxidoreductase (disulfide-forming) (EC 1.8.1.9), encoded by CP000140_1_3429 or CP000140_1_400.
- 2 H+ + 2 NADPH + Methylselenic acid → 2 H2O + 2 NADP + Methaneselenol in the cytosol. methaneselenol:NADP+ oxidoreductase (EC 1.8.1.9), encoded by CP000140_1_3429 or CP000140_1_400.

Genes: CP000140_1_3429, CP000140_1_400

Subsystem: thioredoxin pathway